Porphyrin and chlorophyll metabolism in an organism or community that the file does not name
Subsystem of outputC (diCenzo-GC/Tn-Core), a genome-scale metabolic model of an organism or community that the file does not name. It holds 25 reactions and 22 genes.
The model file names no subsystems; reactions are grouped by the subsystem or pathway that their identifiers have in BiGG, VMH, KEGG or MetaCyc, so a group may be only a fragment of its pathway.

1. precorrin-6Y:NADP+ oxidoreductase, EC 1.3.1.54
   NADP + Precorrin 6B <=> H+ + NADPH + Precorrin 6A  (cytosol)
   Genes: smc03189

2. Precorrin 5 <=> Precorrin 6X, EC 2.1.1.152
   H2O + S-Adenosyl-L-methionine + Precorrin 5 <=> 2 H+ + Acetate + Precorrin 6A + S-Adenosyl-homocysteine  (cytosol)
   Genes: smc03194

3. S-Adenosyl-L-methionine:precorrin-4 C20-methyltransferase, EC 2.1.1.130
   H+ + Precorrin 2 + S-Adenosyl-L-methionine <=> Precorrin 3A + S-Adenosyl-homocysteine  (cytosol)
   Genes: smc03191

4. S-Adenosyl-L-methionine:1-precorrin-6Y C5,15-methyltransferase, EC 2.1.1.132
   Precorrin 6B + 2 S-Adenosyl-L-methionine <=> 2 H+ + CO2 + 2 S-Adenosyl-homocysteine + Precorrin 8  (cytosol)
   Genes: smc03188 or smc03188

5. S-adenosyl-L-methionine:precorrin-4 C11 methyltransferase, EC 2.1.1.133
   S-Adenosyl-L-methionine + Precorrin 4 <=> H+ + S-Adenosyl-homocysteine + Precorrin 5  (cytosol)
   Genes: smc03187

6. S-Adenosyl-L-methionine:uroporphyrin-III C-methyltransferase, EC 2.1.1.107
   2 S-Adenosyl-L-methionine + UroporphyrinogenIII <=> 2 H+ + 2 S-Adenosyl-homocysteine + Precorrin 2  (cytosol)
   Genes: smc04284

7. S-Adenosyl-L-methionine:precorrin-3B C17-methyltransferase, EC 2.1.1.131
   Precorrin 3B + S-Adenosyl-L-methionine <=> 2 H+ + S-Adenosyl-homocysteine + Precorrin 4  (cytosol)
   Genes: smc03190

8. Precorrin 8X 11,12-methylmutase, EC 5.4.1.2, 5.4.99.61
   H+ + Precorrin 8 <=> Hydrogenobyrinate  (cytosol)
   Genes: smc03192

9. Nicotinate-nucleotide:dimethylbenzimidazole, EC 2.4.2.21
   Dimethylbenzimidazole + Nicotinate ribonucleotide <=> H+ + Niacin + alpha-Ribazole 5'-phosphate  (cytosol)
   Genes: smc04214

10. alpha-ribazole 5-phosphate phosphatase, EC 3.1.3.73
   H2O + alpha-Ribazole 5'-phosphate => H+ + Phosphate + alpha-Ribazole  (cytosol)
   Genes: unknown gene

11. Adenosylcobalamin 5'-phosphate synthase, EC 2.7.8.26
   Adenosylcobinamide-GDP + alpha-Ribazole <=> GMP + Calomide  (cytosol)
   Genes: smc04215

12. cob(I)alamin adenosyltransferase, EC 2.5.1.17
   ATP + Cbl <=> Triphosphate + Calomide  (cytosol)
   Genes: smc04302

13. ATP:cob(I)yrinic acid-a,c-diamide Cobeta-adenosyltransferase, EC 2.5.1.17
   ATP + Cob(I)yrinate diamide <=> Triphosphate + Adenosyl cobyrinate diamide  (cytosol)
   Genes: smc04302

14. adenosylcobyric acid synthase (glutamine-hydrolysing), EC 6.3.5.10
   4 ATP + 4 H2O + 4 L-Glutamine + Adenosyl cobyrinate diamide <=> 4 H+ + 4 ADP + 4 Phosphate + Adenosylcobyric acid + 4 L-Glutamate  (cytosol)
   Genes: smc04309

15. adenosylcobyric acid:(R)-1-aminopropan-2-yl phosphate ligase, EC 6.3.1.10
   ATP + Adenosylcobyric acid + (R)-1-Aminopropan-2-yl phosphate <=> 2 H+ + ADP + Phosphate + Adenosyl cobinamide phosphate  (cytosol)
   Genes: smc04279

16. rxn04413, EC 2.7.1.156
   Adenosyl cobinamide + GTP <=> H+ + GDP + Adenosyl cobinamide phosphate  (cytosol)
   Genes: smc04305

17. Adenosyl cobinamide phosphate guanyltransferase, EC 2.7.7.62
   H+ + GTP + Adenosyl cobinamide phosphate <=> PPi + Adenosylcobinamide-GDP  (cytosol)
   Genes: smc04305

18. Adenosyl cobinamide kinase, EC 2.7.1.156
   ATP + Adenosyl cobinamide <=> H+ + ADP + Adenosyl cobinamide phosphate  (cytosol)
   Genes: smc04305

19. 5-Aminolevulinate hydro-lyase(adding 5-aminolevulinate and, EC 4.2.1.24
   2 5-Aminolevulinate => H+ + 2 H2O + Porphobilinogen  (cytosol)
   Genes: smc01766

20. Porphobilinogen ammonia-lyase (polymerizing), EC 2.5.1.61, 4.3.1.8
   H2O + 4 Porphobilinogen => 4 NH3 + Hydroxymethylbilane  (cytosol)
   Genes: smc03231

21. Hydroxymethylbilane hydro-lyase(cyclizing), EC 4.2.1.75
   Hydroxymethylbilane <=> H2O + UroporphyrinogenIII  (cytosol)
   Genes: smc03232

22. cobaltochelatase, EC 6.6.1.2
   ATP + H2O + Hydrogenobyrinate diamide + Co2+ <=> 2 H+ + ADP + Phosphate + Cob(II)yrinate diamide  (cytosol)
   Genes: smc00701 or smc00700

23. cob(II)yrinic acid-a,c-diamide:FMN oxidoreductase, EC 1.16.8.1
   2 Cob(II)yrinate diamide + FMNH2 <=> 2 H+ + FMN + 2 Cob(I)yrinate diamide  (cytosol)
   Genes: smc00166

24. L-threonine-O-3-phosphate carboxy-lyase, EC 4.1.1.81
   H+ + L-Threonine phosphate => CO2 + (R)-1-Aminopropan-2-yl phosphate  (cytosol)
   Genes: smc04281

25. L-Glutamyl-tRNA(Glu) synthetase, EC 6.1.1.17, 6.1.1.24
   H+ + ATP + L-Glutamine + tRNA-Glu => PPi + AMP + L-Glutamyl-tRNA-Glu  (cytosol)
   Genes: smc03172

Genes: smc03189, smc03191, smc04214, smc03194, smc04279, smc01766, smc03188, smc04305, smc03187, smc04302, smc00701, smc00700, smc04284, smc04281, smc03231, smc03190, smc04215, smc00166, smc03232, smc04309, smc03192, smc03172